iYL1228 strain model iKP_SF1197: genome-scale metabolic model of Klebsiella pneumoniae strain iKP_SF1197
A strain model derived from iYL1228 by gene presence; gene names are those of the reference strain.

The model has 2230 reactions, 1662 metabolites and 1191 genes. Metabolites by compartment: cytosol 975, periplasm 398, extracellular space 289.

Subsystems (reactions, genes):
- Extracellular exchange: 289, 0
- Transport, Outer Membrane Porin: 240, 5
- Glycerophospholipid Metabolism: 197, 20
- Tranpsort, Inner Membrane: 155, 136
- Cofactor and Prosthetic Group Biosynthesis: 150, 138
- Alternate Carbon Metabolism: 139, 123
- Cell Envelope Biosynthesis: 128, 47
- Nucleotide Salvage Pathway: 121, 60
- Transport, Inner Membrane: 93, 102
- Inorganic Ion Transport and Metabolism: 64, 63
- Lipopolysaccharide Biosynthesis / Recycling: 43, 30
- Membrane Lipid Metabolism: 41, 16
- Arginine and Proline Metabolism: 36, 42
- Murein Recycling: 33, 27
- Oxidative Phosphorylation: 33, 68
- Transport, Outer Membrane: 32, 20
- Purine and Pyrimidine Biosynthesis: 24, 22
- tRNA charging: 22, 24
- Glycolysis/Gluconeogenesis: 22, 31
- Tyrosine, Tryptophan, and Phenylalanine Metabolism: 21, 25
- Methionine Metabolism: 21, 21
- Unassigned: 20, 28
- Exchange: 19, 5
- Transport: 19, 3
- Valine, Leucine, and Isoleucine Metabolism: 18, 21
- Threonine and Lysine Metabolism: 17, 21
- Fatty Acid  Biosynthesis: 15, 3
- Histidine Metabolism: 15, 14
- Vitamin B12 Metabolism: 14, 13
- Glycine and Serine Metabolism: 13, 12
- Citric Acid Cycle: 12, 17
- Cysteine Metabolism: 12, 23
- Tyrosine metabolism: 10, 12
- Pentose Phosphate Pathway: 10, 11
- Murein Biosynthesis: 10, 9
- Benzoate degradation: 8, 13
- Pyruvate Metabolism: 8, 22
- Alanine and Aspartate Metabolism: 8, 11
- Anaplerotic Reactions: 8, 9
- Reactions with no subsystem: 7, 9
- Inositol Metabolism: 6, 7
- Nitrogen Metabolism: 6, 4
- Pentose and Glucuronate Interconversions: 6, 6
- Purine Metabolism: 6, 9
- Folate Metabolism: 6, 8
- Methylglyoxal Metabolism: 5, 8
- Lysine Metabolism: 5, 5
- Starch and Sucrose Metabolism: 5, 9
- Glutamate Metabolism: 5, 7
- Butanoate Metabolism: 4, 2
- Glycine, Serine and threonine metabolism: 3, 1
- Biomass and maintenance functions: 3, 1
- Phenylalanine Metabolism: 3, 10
- Glycerolipid Metabolism: 2, 7
- Tranport: 2, 1
- Glyoxylate Metabolism: 2, 2
- Glycerolipid metabolism: 2, 1
- Intracellular source/sink: 2, 0
- Amino acid, ala: 1, 0
- Alanine Aspartate Metabolism: 1, 1
- Transport, Extracellular: 1, 1
- Glutamate metabolism: 1, 2
- Purine Metabolism, Transport: 1, 1
- Riboflavin Metabolism: 1, 1
- Nucleotide Metabolism: 1, 0
- Thiamine Metabolism: 1, 1
- Tryptophan metabolism: 1, 2
- Urea Cycle: 1, 3

Biomass reaction Biomass: 0.007 ADP-L-glycero-D-manno-heptose [cytosol] + 0.621 L-Alanine [cytosol] + 0.306 L-Arginine [cytosol] + 0.204 L-Asparagine [cytosol] + 0.31 L-Aspartate [cytosol] + 71.785 ATP C10H12N5O13P3 [cytosol] + 0.0013 Cardiolipin (tetrahexadecanoyl, n-C16:0) [periplasm] + 0.0004 Cardiolipin (tetrahexadec-9-enoyl, n-C16:1) [periplasm] + 0.0002 Cardiolipin (tetraoctadec-11-enoyl, n-C18:1) [periplasm] + 0.117 CTP C9H12N3O14P3 [cytosol] + 0.078 L-Cysteine [cytosol] + 0.017 DATP C10H12N5O12P3 [cytosol] + 0.022 DCTP C9H12N3O13P3 [cytosol] + 0.022 DGTP C10H12N5O13P3 [cytosol] + 0.142 DTDP-L-rhamnose [cytosol] + 0.017 DTTP C10H13N2O14P3 [cytosol] + 0.011 D-Glucosamine 6-phosphate [cytosol] + 0.251 L-Glutamine [cytosol] + 0.304 L-Glutamate [cytosol] + 0.539 Glycine [cytosol] + 0.124 GTP C10H12N5O14P3 [cytosol] + 66.5191 H2O [cytosol] + 0.089 L-Histidine [cytosol] + 0.199 L-Isoleucine [cytosol] + 0.005 3-Deoxy-D-manno-2-octulosonate [cytosol] + 0.383 L-Leucine [cytosol] + 0.0204 2,3,2'3'-Tetrakis(beta-hydroxymyristoyl)-D-glucosaminyl-1,6-beta-D-glucosamine 1,4'-bisphosphate [cytosol] + 0.239 L-Lysine [cytosol] + 0.053 D-Mannose 1-phosphate [cytosol] + 0.095 L-Methionine [cytosol] + 0.011 Two disacharide linked murein units, pentapeptide crosslinked tetrapeptide (A2pm->D-ala) (middle of chain) [periplasm] + 0.01148 Phosphatidylethanolamine (dihexadecanoyl, n-C16:0) [cytosol] + 0.02952 Phosphatidylethanolamine (dihexadecanoyl, n-C16:0) [periplasm] + 0.00364 Phosphatidylethanolamine (dihexadec-9enoyl, n-C16:1) [cytosol] + 0.00936 Phosphatidylethanolamine (dihexadec-9enoyl, n-C16:1) [periplasm] + 0.00224 Phosphatidylethanolamine (dioctadec-11-enoyl, n-C18:1) [cytosol] + 0.00576 Phosphatidylethanolamine (dioctadec-11-enoyl, n-C18:1) [periplasm] + 0.001185 Phosphatidylglycerol (dihexadecanoyl, n-C16:0) [cytosol] + 0.001015 Phosphatidylglycerol (dihexadecanoyl, n-C16:0) [periplasm] + 0.000377 Phosphatidylglycerol (dihexadec-9-enoyl, n-C16:1) [cytosol] + 0.000323 Phosphatidylglycerol (dihexadec-9-enoyl, n-C16:1) [periplasm] + 0.000215 Phosphatidylglycerol (dioctadec-11-enoyl, n-C18:1) [cytosol] + 0.000185 Phosphatidylglycerol (dioctadec-11-enoyl, n-C18:1) [periplasm] + 0.211 L-Phenylalanine [cytosol] + 0.191 L-Proline [cytosol] + 0.444 L-Serine [cytosol] + 0.265 L-Threonine [cytosol] + 0.066 L-Tryptophan [cytosol] + 0.0408 Tetradecanoate (n-C14:0) [cytosol] + 0.066 L-Tyrosine [cytosol] + 0.003 UDPglucose [cytosol] + 0.076 UDPgalactose [cytosol] + 0.001 UDPgalacturonate [cytosol] + 0.107 UTP C9H11N2O15P3 [cytosol] + 0.319 L-Valine [cytosol] => 71.7 ADP C10H12N5O10P2 [cytosol] + 71.7 H+ [cytosol] + 71.7 Phosphate [cytosol] + 0.51169 Diphosphate [cytosol]